Alanine, aspartate and glutamate metabolism in Listeria monocytogenes serotype 4b str. 02-1103
Subsystem of 1196171.3 (emmamglass/PATHGENN), a genome-scale metabolic model of Listeria monocytogenes serotype 4b str. 02-1103. It holds 20 reactions and 30 genes.
The model file names no subsystems; reactions are grouped by the subsystem or pathway that their identifiers have in BiGG, VMH, KEGG or MetaCyc, so a group may be only a fragment of its pathway.
The model names genes by KEGG entries, such as liw:AX25_09275. These are probably homologs, not this organism's own genes.

reaction | equation | compartment | EC | gene rule | PMID
2-Oxosuccinamate amidohydrolase | 2-Oxosuccinamate + H2O ⇌ NH3 + Oxaloacetate | cytosol | 3.5.1.-, 3.5.1.3 | liw:AX25_09275 or cthm:CFE_0449 or lmf:LMOf2365_0302 | -
2-oxoglutarate-glutamate aminotransferase | 2-Oxoglutarate + L-Aspartate ⇌ L-Glutamate + Oxaloacetate | cytosol | 2.6.1.1 | lmf:LMOf2365_1926 or pfu:PF0522 | -
Glucosamine--Fructose-6-Phosphate Aminotransferase (Isomerizing) | L-Glutamine + D-fructose-6-phosphate ⇌ L-Glutamate + D-Glucosamine phosphate | cytosol | 2.6.1.16 | lmc:Lm4b_00754 or pseg:D3H65_15160 or fop:FNB79_05205 | -
Glutamate Dehydrogenase 2 | H2O + NADP + L-Glutamate ⇌ NADPH + NH3 + 2-Oxoglutarate + H+ | cytosol | 1.4.1.3, 1.4.1.4 | dpr:Despr_2778 or mbj:KQ51_01037 or lmf:LMOf2365_0589 or lmf:LMOf2365_1757 or lmf:LMOf2365_1758 | -
2-Oxoglutaramate amidohydrolase | 2-Oxoglutaramate + H2O ⇌ NH3 + 2-Oxoglutarate | cytosol | 3.5.1.-, 3.5.1.111, 3.5.1.3 | liw:AX25_09275 or cthm:CFE_0449 or lmf:LMOf2365_0302 | -
GOGAT | NADP + 2 L-Glutamate ⇌ NADPH + 2-Oxoglutarate + L-Glutamine + H+ | cytosol | 1.4.1.13 | lmf:LMOf2365_1757 or lmf:LMOf2365_1758 | -
ALT | 2-Oxoglutarate + L-Alanine ⇌ Pyruvate + L-Glutamate | cytosol | 2.6.1.2 | lrn:CMV25_06685 | -
L-Alanine:NAD+ oxidoreductase (deaminating) | H2O + NAD + L-Alanine ⇌ NADH + NH3 + Pyruvate + H+ | cytosol | 1.4.1.1 | lmf:LMOf2365_1601 | -
Glutamate-Ammonia Ligase | ATP + NH3 + L-Glutamate → ADP + Phosphate + L-Glutamine + H+ | cytosol | 6.3.1.2 | lmo:lmo1299 | -
GLUN | H2O + L-Glutamine → NH3 + L-Glutamate | cytosol | 3.5.1.2, 3.5.1.38, 6.3.5.4 | haxi:HAALTHF_04080n or lmf:LMOf2365_1863 or lmf:LMOf2365_1864 | -
GLUDC | L-Glutamate + H+ → GABA + CO2 | cytosol | 4.1.1.15 | lmf:LMOf2365_2334 or lmf:LMOf2365_2405 | -
AS | H2O + ATP + L-Aspartate + L-Glutamine → PPi + AMP + L-Glutamate + 2 H+ + L-Asparagine | cytosol | 6.3.5.4 | lmf:LMOf2365_1687 | -
ASNN | L-Asparagine + H2O → NH3 + L-Aspartate | cytosol | 3.5.1.1, 3.5.1.38 | lmo:lmo1940 or lec:LGMK_02530 | -
ARGSS | Citrulline + ATP + L-Aspartate → PPi + AMP + 2 H+ + L-Argininosuccinate | cytosol | 6.3.4.5 | lmf:LMOf2365_2122 | -
2-(Nomega-L-arginino)succinate arginine-lyase (fumarate-forming) | L-Argininosuccinate ⇌ L-Arginine + Fumarate | cytosol | 4.3.2.1 | lmf:LMOf2365_2123 or cbol:CGC65_22565 | -
L-Aspartate ammonia-lyase | L-Aspartate ⇌ NH3 + Fumarate | cytosol | 3.5.1.38, 4.3.1.1 | nev:NTE_00759 | -
L-ASPARTATE-OXIDASE-RXN | H2O + O2 + L-Aspartate → NH3 + H2O2 + Oxaloacetate | cytosol | 1.4.3.16, 1.4.3.2 | lmf:LMOf2365_2048 | -
Succinate-Semialdehyde Dehydrogenase (Nad(P)+) | 4-Oxobutanoate + H2O + NADP ⇌ NADPH + Succinate + 2 H+ | cytosol | 1.2.1.16, 1.2.1.79 | lmf:LMOf2365_0935 | -
Succinate-semialdehyde dehydrogenase | H2O + NAD + 4-Oxobutanoate ⇌ NADH + Succinate + 2 H+ | cytosol | 1.2.1.16, 1.2.1.24 | lmf:LMOf2365_0935 | -
(S)-1-Pyrroline-5-Carboxylate:Nadp+ Oxidoreductase | 2 H2O + NADP + 1-Pyrroline-5-carboxylate → NADPH + L-Glutamate + H+ | cytosol | 1.5.1.12 | - | -

Genes: lmo:lmo1940, lec:LGMK_02530, lmc:Lm4b_00754, pseg:D3H65_15160, fop:FNB79_05205, liw:AX25_09275, cthm:CFE_0449, lmf:LMOf2365_0302, lmf:LMOf2365_1926, pfu:PF0522, dpr:Despr_2778, mbj:KQ51_01037, lmf:LMOf2365_0589, lmf:LMOf2365_1757, lmf:LMOf2365_1758, lmf:LMOf2365_2123, cbol:CGC65_22565, lmf:LMOf2365_2122, haxi:HAALTHF_04080n, lmf:LMOf2365_1863, lmf:LMOf2365_1864, lmo:lmo1299, lmf:LMOf2365_1601, lmf:LMOf2365_2334, lmf:LMOf2365_2405, nev:NTE_00759, lmf:LMOf2365_2048, lmf:LMOf2365_0935, lmf:LMOf2365_1687, lrn:CMV25_06685